One subsystem of Phycisphaera-mikurensis (paromita98/RECONSTRUCTION-OF-GENOME-SCALE-METABOLIC-MODEL), a genome-scale metabolic model of Phycisphaera mikurensis: 3 reactions.

- D-Arabinose5-phosphate <=> D-Ribulose5-phosphate in the cytosol. D-arabinose-5-phosphate aldose-ketose-isomerase (EC 5.3.1.13), no gene assigned. KEGG R01530; MetaNetX MNXR95132.
- H2O + Phosphoenolpyruvate + D-Arabinose5-phosphate => Phosphate + 3-Deoxy-D-manno-octulosonate8-phosphate in the cytosol. phosphoenolpyruvate:D-arabinose-5-phosphate C-(1-carboxyvinyl)transferase (phosphate-hydrolysing, 2-carboxy-2-oxoethyl-forming) (EC 2.5.1.55, 4.1.2.16), no gene assigned. MetaNetX MNXR100934.
- H2O + 3-Deoxy-D-manno-octulosonate8-phosphate => Phosphate + KDO in the cytosol. 3-Deoxy-D-manno-octulosonate-8-phosphate 8-phosphohydrolase (EC 3.1.3.45), no gene assigned. MetaNetX MNXR108110.

Subsystem: CMP-8-amino-3,8-dideoxy-D-manno-octulosonate biosynthesis